pelargonidin conjugates biosynthesis in Arabidopsis thaliana
Subsystem of ARA (lmarmiesse/TIMViz), a genome-scale metabolic model of Arabidopsis thaliana. It holds 6 reactions and 6 genes.

1. RXN-7998 (RXN_7998)
   pelargonidin-3-O-β-D-glucoside + 4-coumaroyl-CoA -> CoA + pelargonidin 3-O-β-D-p-coumaroylglucoside  (cytosol)
   Genes: AT3G29680 or AT3G29635 or AT1G03940 or AT1G03495

2. RXN-7997 (RXN_7997)
   pelargonidin-3-O-β-D-glucoside + caffeoyl-CoA -> CoA + pelargonidin 3-O-β-D-caffeoylglucoside  (cytosol)
   Genes: AT3G29680 or AT3G29635 or AT1G03940 or AT1G03495 or AT3G29680 or AT3G29635 or AT1G03940 or AT1G03495

3. RXN-7830 (RXN_7830)
   pelargonidin-3-O-β-D-glucoside + UDP-L-rhamnose -> H+ + UDP + pelargonidin-3-O-rutinoside  (cytosol)

4. RXN-7832 (RXN_7832), EC 2.4.1.116
   pelargonidin-3-O-rutinoside + UDP-D-glucose -> H+ + UDP + pelargonidin-3-O-rutinoside-5-O-β-D-glucoside  (cytosol)

5. RXN-7834 (RXN_7834), EC 2.3.1.171
   pelargonidin-3-O-β-D-glucoside + H+ + malonyl-CoA -> CoA + pelargonidin-3-O-(6-O-malonyl-β-D-glucoside)  (cytosol)
   Genes: PMAT2

6. RXN-7828 (RXN_7828)
   pelargonidin-3-O-β-D-glucoside + UDP-D-glucose -> H+ + UDP + pelargonidin-3,5-diglucoside  (cytosol)
   Genes: AT4G14090 or AT4G14090